# Phosphatidylcholine Biosynthesis PC(20:2(11Z,14Z)/20:4(8Z,11Z,14Z,17Z)) (SMP0087062, PW088081)

Organism: Rattus norvegicus
Category: Metabolite Pathway / Metabolic

## Description
Phosphatidylcholines (PC) are a class of phospholipids that incorporate a phosphocholine headgroup into a diacylglycerol backbone. They are the most abundant phospholipid in eukaryotic cell membranes and has both structural and signalling roles. In eukaryotes, there exist two phosphatidylcholine biosynthesis pathways: the Kennedy pathway and the methylation pathway. The Kennedy pathway begins with the direct phosphorylation of free choline into phosphocholine followed by conversion into CDP-choline and subsequently phosphatidylcholine. It is the major synthesis route in animals. The methylation pathway involves the 3 successive methylations of phosphatidylethanolamine to form phosphatidylcholine. The first reaction of the Kennedy pathway involves the cytosol-localized enzyme choline/ethanolamine kinase catalyzing the conversion of choline into phosphocholine. Second, choline-phosphate cytidylyltransferase, localized to the endoplasmic reticulum membrane, catalyzes the conversion of phosphocholine to CDP-choline. Last, choline/ethanolaminephosphotransferase catalyzes phosphatidylcholine biosynthesis from CDP-choline. It requires either magnesium or manganese ions as cofactors. A parallel Kennedy pathway forms phosphatidylethanolamine from ethanolamine - the only difference being a different enzyme, ethanolamine-phosphate cytidylyltransferase, catalyzing the second step. Phosphatidylethanolamine is also synthesized from phosphatidylserine in the mitochondrial membrane by phosphatidylserine decarboxylase. Phosphatidylethanolamine funnels into the methylation pathway in which phosphatidylethanolamine N-methyltransferase (PEMT) then catalyzes three sequential N-methylation steps to convert phosphatidylethanolamine to phosphatidylcholine. PEMT uses S-adenosyl-L-methionine as a methyl donor.

## Steps
1. PS(20:2(11Z,14Z)/20:4(8Z,11Z,14Z,17Z)) => Carbon dioxide + PE(20:2(11Z,14Z)/20:4(8Z,11Z,14Z,17Z)); catalyst: Phosphatidylserine decarboxylase proenzyme, mitochondrial (Pisd)
2. Transport: PE(20:2(11Z,14Z)/20:4(8Z,11Z,14Z,17Z)) [Endoplasmic Reticulum Membrane] => PE(20:2(11Z,14Z)/20:4(8Z,11Z,14Z,17Z)) [Mitochondrial membrane]
3. Transport: PE(20:2(11Z,14Z)/20:4(8Z,11Z,14Z,17Z)) [Mitochondrial Inner Membrane] => PE(20:2(11Z,14Z)/20:4(8Z,11Z,14Z,17Z)) [Mitochondrial membrane]
4. PE(20:2(11Z,14Z)/20:4(8Z,11Z,14Z,17Z)) + S-Adenosylmethionine => S-Adenosylhomocysteine + PE-NMe(20:2(11Z,14Z)/20:4(8Z,11Z,14Z,17Z)); catalyst: Phosphatidylethanolamine N-methyltransferase (Pemt)
5. PE-NMe(20:2(11Z,14Z)/20:4(8Z,11Z,14Z,17Z)) + S-Adenosylmethionine => PE-NMe2(20:2(11Z,14Z)/20:4(8Z,11Z,14Z,17Z)) + S-Adenosylhomocysteine; catalyst: Phosphatidylethanolamine N-methyltransferase (Pemt); EC 2.1.1.71
6. PE-NMe2(20:2(11Z,14Z)/20:4(8Z,11Z,14Z,17Z)) + S-Adenosylmethionine => S-Adenosylhomocysteine + PC(20:2(11Z,14Z)/20:4(8Z,11Z,14Z,17Z)); catalyst: Phosphatidylethanolamine N-methyltransferase (Pemt); EC 2.1.1.71
7. Transport: PC(20:2(11Z,14Z)/20:4(8Z,11Z,14Z,17Z)) [Endoplasmic Reticulum Membrane] => PC(20:2(11Z,14Z)/20:4(8Z,11Z,14Z,17Z)) [Mitochondrial membrane]
8. Ethanolamine + Adenosine triphosphate => Adenosine diphosphate + Hydrogen Ion + O-Phosphoethanolamine; catalyst: Choline/ethanolamine kinase (Chka); EC 2.7.1.82
9. Cytidine triphosphate + O-Phosphoethanolamine => CDP-Ethanolamine + Pyrophosphate; catalyst: Ethanolamine-phosphate cytidylyltransferase (Pcyt2); EC 2.7.7.14
10. CDP-Ethanolamine + DG(20:2(11Z,14Z)/20:4(8Z,11Z,14Z,17Z)/0:0) => Cytidine monophosphate + PE(20:2(11Z,14Z)/20:4(8Z,11Z,14Z,17Z)); catalyst: Cholinephosphotransferase 1 (Chpt1)
11. Choline + Adenosine triphosphate => Adenosine diphosphate + Phosphorylcholine; catalyst: Choline/ethanolamine kinase (Chka)
12. Cytidine triphosphate + Phosphorylcholine => CDP-Choline + Pyrophosphate; catalyst: Choline-phosphate cytidylyltransferase (Pcyt1a); EC 2.7.7.15
13. DG(20:2(11Z,14Z)/20:4(8Z,11Z,14Z,17Z)/0:0) + CDP-Choline => Cytidine monophosphate + Hydrogen Ion + PC(20:2(11Z,14Z)/20:4(8Z,11Z,14Z,17Z)); catalyst: Cholinephosphotransferase 1 (Chpt1)

## Proteins
Phosphatidylethanolamine N-methyltransferase (Pemt, Q08388); Phosphatidylserine decarboxylase proenzyme, mitochondrial (Pisd, D3ZAW2); Choline-phosphate cytidylyltransferase A (Pcyt1a, P19836); Ethanolamine-phosphate cytidylyltransferase (Pcyt2, O88637); Choline kinase alpha (Chka, Q01134); Cholinephosphotransferase 1 (Chpt1, Q66H21)

## Metabolites
Adenosine diphosphate; Adenosine triphosphate; CDP-Choline; CDP-Ethanolamine; Carbon dioxide; Choline; Cytidine monophosphate; Cytidine triphosphate; DG(20:2(11Z,14Z)/20:4(8Z,11Z,14Z,17Z)/0:0); Ethanolamine; Hydrogen Ion; O-Phosphoethanolamine; PC(20:2(11Z,14Z)/20:4(8Z,11Z,14Z,17Z)); PE(20:2(11Z,14Z)/20:4(8Z,11Z,14Z,17Z)); PE-NMe(20:2(11Z,14Z)/20:4(8Z,11Z,14Z,17Z)); PE-NMe2(20:2(11Z,14Z)/20:4(8Z,11Z,14Z,17Z)); PS(20:2(11Z,14Z)/20:4(8Z,11Z,14Z,17Z)); Phosphorylcholine; Pyrophosphate; S-Adenosylhomocysteine; S-Adenosylmethionine

## References
PMID 10493918, PMID 15489334, PMID 22673903, PMID 2166941, PMID 8381041